AGORA 1.03 Arcobacter butzleri RM4018: Unassigned
Organism: Arcobacter butzleri RM4018
6 reactions and 3 genes.

1. Propanoate:CoA ligase (AMP-forming) irreversible (r0318i)
   ATP + proton + propionate -> Propinol adenylate + Diphosphate  (cytosol)
   Genes: g.1095.peg.96

2. Propinol Adenylate:Coa Ligase (AMP-Forming) Ec:6.2.1.17 Ec:6.2.1.1 (r0220)
   Propinol adenylate + Coenzyme A <-> AMP + proton + Propanoyl-CoA  (cytosol)
   Genes: g.1095.peg.96

3. D-Glyceraldehyde:NAD+ Oxidoreductase Ec:1.2.1.3 (r0392)
   D-Glyceraldehyde + Water + Nicotinamide adenine dinucleotide <-> D-glycerate + 2 proton + Nicotinamide adenine dinucleotide - reduced  (cytosol)
   Genes: g.1095.peg.1136

4. ATP:(R)-Glycerate 3-Phosphotransferase Ec:2.7.1.31 (r0339)
   ATP + D-glycerate -> 3-Phospho-D-glycerate + ADP + proton  (cytosol)
   Genes: unknown gene

5. Isocitrate:NADP+ Oxidoreductase (Decarboxylating) Ec:1.1.1.42 (r0422)
   Isocitrate + Nicotinamide adenine dinucleotide phosphate <-> oxalatosuccinate(3-) + proton + Nicotinamide adenine dinucleotide phosphate - reduced  (cytosol)
   Genes: g.1095.peg.550

6. Oxalosuccinate:NADP+ Oxidoreductase (Decarboxylating) Ec:1.1.1.42 (r0082)
   oxalatosuccinate(3-) + proton -> 2-Oxoglutarate + carbon dioxide  (cytosol)
   Genes: g.1095.peg.550

Genes: g.1095.peg.550, g.1095.peg.96, g.1095.peg.1136